# Quorum sensing - Mycobacterium avium subsp. paratuberculosis K-10
KEGG pathway mpa02024
Organism: Mycobacterium avium subsp. paratuberculosis K-10 (Prokaryotes > Bacteria > Actinomycetota > Mycobacterium)
Projected from a reference pathway through KEGG orthologs, so not all of it need apply to this organism.
Class: Cellular Processes > Cellular community - prokaryotes

Quorum sensing (QS) is a regulatory system that allows bacteria to share information about cell density and adjust gene expression accordingly. All QS bacteria produce and release chemical signal molecules called autoinducers (AIs) that increase in concentration as a function of cell density. The most commonly studied AIs belong to one of the following three categories: acylated homoserine lactones, also referred to as AI-1, used by Gram-negative bacteria; peptide signals, used by Gram-positive bacteria; and AI-2, used by both Gram-negative and Gram-positive bacteria. QS can be divided into at least 4 steps: production of AIs by the bacterial cell; release of AIs, either actively or passively, into the surrounding environment; recognition of AIs by specific receptors; and leading to changes in gene regulation once they exceed a threshold concentration. The processes controlled by QS include virulence, competence, conjugation, antibiotic production, motility, sporulation, and biofilm formation.

Genes
- gadB (MAP_4257): GadB [K01580; EC 4.1.1.15]
- aroG (MAP_1916c): AroG [K01626; EC 2.5.1.54]
- trpE (MAP_1303): TrpE [K01657; EC 4.1.3.27]
- MAP_0680: hypothetical protein [K01897; EC 6.2.1.3]
- fadD15 (MAP_1925): FadD15 [K01897; EC 6.2.1.3]
- MAP_3659: hypothetical protein [K01897; EC 6.2.1.3]
- MAP_2652c: branched-chain amino acid transport system substrate-binding protein [K01999]
- dppD (MAP_1090): peptide/nickel transport system ATP-binding protein [K02031, K02032]
- MAP_1045: hypothetical protein [K02035]
- secA2 (MAP_1534): SecA2 [K03070; EC 7.4.2.8]
- secA (MAP_3354c): SecA [K03070; EC 7.4.2.8]
- secE (MAP_4110): preprotein translocase subunit SecE [K03073]
- secG (MAP_1167): preprotein translocase subunit SecG [K03075]
- secY (MAP_4198): preprotein translocase subunit SecY [K03076]
- ffh (MAP_2983c): Ffh [K03106; EC 3.6.5.4]
- ftsY (MAP_2989c): fused signal recognition particle receptor [K03110]
- MAP_1042: preprotein translocase subunit YajC [K03210]
- MAP_4347c: hypothetical protein [K03217]
- kdpE (MAP_0995c): two-component system, OmpR family, KDP operon response regulator KdpE [K07667]
- dppD (MAP_0412): oligopeptide transport system ATP-binding protein [K10823, K15583]
- ribG (MAP_1136): RibG [K11752; EC 3.5.4.26, 1.1.1.193]
- dppA (MAP_0409): oligopeptide transport system substrate-binding protein [K15580]
- dppB (MAP_0410): oligopeptide transport system permease protein [K15581]
- dppC (MAP_0411): oligopeptide transport system permease protein [K15582]
